D-Alanine metabolism in Hoylesella enoeca
Subsystem of 76123.5 (emmamglass/PATHGENN), a genome-scale metabolic model of Hoylesella enoeca. It holds 3 reactions and 4 genes.
The model file names no subsystems; reactions are grouped by the subsystem or pathway that their identifiers have in BiGG, VMH, KEGG or MetaCyc, so a group may be only a fragment of its pathway.
Identifiers like aps:CFPG_122 are KEGG genes, often of other species, which seem to stand in for this genome's matching genes.

- L-Alanine ⇌ D-Alanine in the cytosol. ALAR (EC 5.1.1.1), encoded by aps:CFPG_122.
- D-Alanine + (Ribitol phosphate)n + ATP ⇌ O-D-Alanyl-poly(ribitol phosphate) + PPi + AMP + H+ in the cytosol. D-Alanine:poly(ribitol phosphate) ligase (AMP-forming) (EC 6.1.1.13), encoded by peo:AS203_07210.
- ATP + 2 D-Alanine → ADP + Phosphate + H+ + Ala-Ala in the cytosol. ALAALAr (EC 6.3.2.4), encoded by hhy:Halhy_2387 or peo:AS203_00410.